Lipopolysaccharide Biosynthesis / Recycling in Bifidobacterium pseudolongum PV8 2
Subsystem of EMBL GEMs Bifidobacterium pseudolongum PV8 2, a genome-scale metabolic model of Bifidobacterium pseudolongum PV8 2. It holds 41 reactions and 4 genes.
The model file names no subsystems; reactions are grouped by the subsystem or pathway that their identifiers have in BiGG, VMH, KEGG or MetaCyc, so a group may be only a fragment of its pathway.

- D-Arabinose 5-phosphate + H2O + Phosphoenolpyruvate → 3-Deoxy-D-manno-octulosonate 8-phosphate + Phosphate in the cytosol. 3-deoxy -D-manno-octulosonic -acid 8-phosphate synthase (EC 2.5.1.55), no gene assigned.
- H2O + 3-Deoxy-D-manno-octulosonate 8-phosphate → 3-Deoxy-D-manno-2-octulosonate + Phosphate in the cytosol. 3-deoxy-manno-octulosonate-8-phosphatase (EC 3.1.3.45), no gene assigned.
- Acetyl-CoA + Rhamanosyl-N-acetylglucosamyl-undecaprenyl diphosphate → O-acetyl-rhamanosyl-N-acetylglucosamyl-undecaprenyl diphosphate + CoA in the cytosol. Rhamanosyl-N-acetylglucosamyl-undecaprenyl diphosphate O-acetyltransferase (LPS O16 antigen biosynthesis), encoded by WP_081277552.1.
- O-acetyl-rhamanosyl-N-acetylglucosamyl-undecaprenyl diphosphate + UDPglucose → Glucosyl-O-acetyl-rhamanosyl-N-acetylglucosamyl-undecaprenyl diphosphate + H+ + UDP in the cytosol. Glucosyltransferase I (LPS O16 antigen biosynthesis), no gene assigned.
- Glucosyl-O-acetyl-rhamanosyl-N-acetylglucosamyl-undecaprenyl diphosphate + UDP-D-galacto-1,4-furanose → Galactofuranosyl-glucosyl-O-acetyl-rhamanosyl-N-acetylglucosamyl-undecaprenyl diphosphate + H+ + UDP in the cytosol. Galactofuranosyltransferase (LPS O16 antigen biosynthesis), no gene assigned.
- Galactofuranosyl-glucosyl-O-acetyl-rhamanosyl-N-acetylglucosamyl-undecaprenyl diphosphate + UDPglucose → H+ + O16 antigen undecaprenyl diphosphate + UDP in the cytosol. Glucosyltransferase II (LPS O16 antigen biosynthesis), no gene assigned.
- O16 antigen undecaprenyl diphosphate [cytosol] → O16 antigen undecaprenyl diphosphate [periplasm]. O16 antigen (flippase, cytoplasm to periplasm), encoded by WP_022858814.1.
- 2 O16 antigen undecaprenyl diphosphate → H+ + (O16 antigen)x2 undecaprenyl diphosphate + Undecaprenyl diphosphate in the periplasm. O16 antigen polymerase (periplasm), no gene assigned.
- (O16 antigen)x2 undecaprenyl diphosphate + O16 antigen undecaprenyl diphosphate → H+ + (O16 antigen)x3 undecaprenyl diphosphate + Undecaprenyl diphosphate in the periplasm. O16 antigen polymerase (periplasm), no gene assigned.
- (O16 antigen)x3 undecaprenyl diphosphate + O16 antigen undecaprenyl diphosphate → H+ + (O16 antigen)x4 undecaprenyl diphosphate + Undecaprenyl diphosphate in the periplasm. O16 antigen polymerase (periplasm), no gene assigned.
- Core oligosaccharide lipid A + (O16 antigen)x4 undecaprenyl diphosphate → H+ + (O16 antigen)x4 core oligosaccharide lipid A + Undecaprenyl diphosphate in the periplasm. O16 anitgen (x4) ligase (periplasm), no gene assigned.
- (O16 antigen)x4 core oligosaccharide lipid A [periplasm] → (O16 antigen)x4 core oligosaccharide lipid A [extracellular space]. O16 antigen (x4) core oligosaccharide lipid A transport (periplasm to extracellular), no gene assigned.
- Sedoheptulose 7-phosphate → D-Glycero-D-manno-heptose 7-phosphate in the cytosol. Sedoheptulose 7-phosphate isomerase (EC 5.3.1.28), no gene assigned.
- ATP + D-Glycero-D-manno-heptose 7-phosphate → ADP + D-Glycero-D-manno-heptose 1,7-bisphosphate + H+ in the cytosol. D-glycero-D-manno-heptose 7-phosphate kinase, no gene assigned.
- D-Glycero-D-manno-heptose 1,7-bisphosphate + H2O → D-Glycero-D-manno-heptose 1-phosphate + Phosphate in the cytosol. D-glycero-D-manno-heptose 1,7-bisphosphate phosphatase, encoded by WP_039171296.1.
- ATP + D-Glycero-D-manno-heptose 1-phosphate + H+ → ADP-D-glycero-D-manno-heptose + Diphosphate in the cytosol. D-glycero-D-manno-hepose 1-phosphate adenyltransferase (EC 2.7.7.70), no gene assigned.
- ADP-D-glycero-D-manno-heptose → ADP-L-glycero-D-manno-heptose in the cytosol. ADP-D-glycero-D-manno-heptose epimerase (EC 5.1.3.20), no gene assigned.
- ADP-L-glycero-D-manno-heptose + KDO(2)-lipid (A) → ADP + H+ + Heptosyl-kdo2-lipidA in the cytosol. Heptosyltransferase I (LPS core synthesis) (EC 2.4), no gene assigned.
- ADP-L-glycero-D-manno-heptose + Heptosyl-kdo2-lipidA → ADP + H+ + Heptosyl-heptosyl-kdo2-lipidA in the cytosol. Heptosyltransferase II (LPS core synthesis) (EC 2), no gene assigned.
- ATP + Heptosyl-heptosyl-kdo2-lipidA → ADP + H+ + Phospho-heptosyl-heptosyl-kdo2-lipidA in the cytosol. LPS heptose kinase I (LPS core synthesis), no gene assigned.
- ADP-L-glycero-D-manno-heptose + Phospho-heptosyl-heptosyl-kdo2-lipidA → ADP + H+ + Heptosyl-phospho-heptosyl-heptosyl-kdo2-lipidA in the cytosol. Heptosyltransferase III (LPS core synthesis), no gene assigned.
- ATP + Heptosyl-phospho-heptosyl-heptosyl-kdo2-lipidA → ADP + H+ + Phospho-heptosyl-phospho-heptosyl-heptosyl-kdo2-lipidA in the cytosol. LPS heptose kinase II (LPS core synthesis), no gene assigned.
- CMP-3-deoxy-D-manno-octulosonate + Phospho-heptosyl-phospho-heptosyl-heptosyl-kdo2-lipidA → CMP + H+ + Kdo-phospho-heptosyl-phospho-heptosyl-heptosyl-kdo2-lipidA in the cytosol. 3-deoxy-D-manno-octulosonic acid transferase III (LPS core biosynthesis), no gene assigned.
- DTDP-L-rhamnose + Kdo-phospho-heptosyl-phospho-heptosyl-heptosyl-kdo2-lipidA → DTDP + H+ + Inner core oligosaccharide lipid A (E coli) in the cytosol. Rhamnosyltransferase I (LPS core biosynthesis), no gene assigned.
- Inner core oligosaccharide lipid A (E coli) + UDPglucose → Glucosyl-inner core oligosaccharide lipid A + H+ + UDP in the cytosol. Glucosyltransferase I (LPS core synthesis), no gene assigned.
- Glucosyl-inner core oligosaccharide lipid A + UDPglucose → Galactosyl-glucosyl-inner core oligosaccharide lipid A + H+ + UDP in the cytosol. Galactosyltransferase I (LPS core synthesis), no gene assigned.
- Galactosyl-glucosyl-inner core oligosaccharide lipid A + UDPglucose → Glucosyl-galactosyl-glucosyl-inner core oligosaccharide lipid A + H+ + UDP in the cytosol. Glucosyltransferase II (LPS core synthesis), no gene assigned.
- Glucosyl-galactosyl-glucosyl-inner core oligosaccharide lipid A + UDPglucose → Glucosyl-glucosyl-galactosyl-glucosyl-inner core oligosaccharide lipid A + H+ + UDP in the cytosol. Glucosyltransferase III (LPS core synthesis), no gene assigned.
- ADP-L-glycero-D-manno-heptose + Glucosyl-glucosyl-galactosyl-glucosyl-inner core oligosaccharide lipid A → ADP + Core oligosaccharide lipid A + H+ in the cytosol. Heptosyltransferase IV (LPS core synthesis) (EC 2.4.1.56), no gene assigned.
- ATP [cytosol] + Core oligosaccharide lipid A [cytosol] + H2O [cytosol] → ADP [cytosol] + H+ [cytosol] + Phosphate [cytosol] + Core oligosaccharide lipid A [periplasm]. Core oligosaccharide lipid A transport via ABC system (periplasm), encoded by WP_039172652.1.
- (R)-3-Hydroxytetradecanoyl-[acyl-carrier protein] + UDP-N-acetyl-D-glucosamine ⇌ Acyl carrier protein + UDP-3-O-(3-hydroxytetradecanoyl)-N-acetylglucosamine in the cytosol. UDP-N-acetylglucosamine acyltransferase (EC 2.3.1.129), no gene assigned.
- H2O + UDP-3-O-(3-hydroxytetradecanoyl)-N-acetylglucosamine → Acetate + UDP-3-O-(3-hydroxytetradecanoyl)-D-glucosamine in the cytosol. UDP-3-O-acetylglucosamine deacetylase (EC 3.5.1.108), no gene assigned.
- (R)-3-Hydroxytetradecanoyl-[acyl-carrier protein] + UDP-3-O-(3-hydroxytetradecanoyl)-D-glucosamine → Acyl carrier protein + H+ + UDP-2,3-bis(3-hydroxytetradecanoyl)glucosamine in the cytosol. UDP-3-O-(3-hydroxymyristoyl)glucosamine acyltransferase (EC 2.3.1.191), no gene assigned.
- 2,3-Bis(3-hydroxytetradecanoyl)-beta-D-glucosaminyl 1-phosphate + UDP-2,3-bis(3-hydroxytetradecanoyl)glucosamine → H+ + Lipid A Disaccharide + UDP in the cytosol. Lipid A disaccaride synthase (EC 2.4.1.182), no gene assigned.
- ATP + Lipid A Disaccharide → ADP + H+ + 2,3,2'3'-Tetrakis(beta-hydroxymyristoyl)-D-glucosaminyl-1,6-beta-D-glucosamine 1,4'-bisphosphate in the cytosol. Tetraacyldisaccharide 4'kinase (EC 2.7.1.130), no gene assigned.
- CMP-3-deoxy-D-manno-octulosonate + 2,3,2'3'-Tetrakis(beta-hydroxymyristoyl)-D-glucosaminyl-1,6-beta-D-glucosamine 1,4'-bisphosphate → CMP + H+ + KDO-lipid IV(A) in the cytosol. 3-deoxy-D-manno-octulosonic acid transferase (EC 2.4.99.12), no gene assigned.
- CMP-3-deoxy-D-manno-octulosonate + KDO-lipid IV(A) → CMP + H+ + KDO(2)-lipid IV(A) in the cytosol. 3-deoxy-D-manno-octulosonic acid transferase (EC 2.4.99.13), no gene assigned.
- Dodecanoyl-ACP (n-C12:0ACP) + KDO(2)-lipid IV(A) → Acyl carrier protein + KDO(2)-lipid IV(A) with laurate in the cytosol. Endotoxin Synthesis (lauroyl transferase) (EC 2.3.1.241), no gene assigned.
- KDO(2)-lipid IV(A) with laurate + Myristoyl-ACP (n-C14:0ACP) → Acyl carrier protein + KDO(2)-lipid (A) in the cytosol. Endotoxin Synthesis (myristoyl transferase) (EC 2.3.1.243), no gene assigned.
- H2O + UDP-2,3-bis(3-hydroxytetradecanoyl)glucosamine → 2 H+ + 2,3-Bis(3-hydroxytetradecanoyl)-beta-D-glucosaminyl 1-phosphate + UMP in the cytosol. UDP-sugar hydrolase (EC 3.6.1.54), no gene assigned.
- Undecaprenyl phosphate [periplasm] → Undecaprenyl phosphate [cytosol]. Undecaprenyl phosphate transport (cytoplasm to periplasm), no gene assigned.

Genes: WP_039172652.1, WP_039171296.1, WP_081277552.1, WP_022858814.1